Pyruvate metabolism I: anaplerotic reactions, PEP in Yersinia pestis CO92
Subsystem of Yersinia_pestis_CO92_SEED_model (yw595/SEED), a genome-scale metabolic model of Yersinia pestis CO92. It holds 6 reactions and 7 genes.

1. (R)-Malate:NAD+ oxidoreductase (decarboxylating) (rxn00160), EC 1.1.1.83
   NAD + D-Malate => NADH + CO2 + Pyruvate  (cytosol)
   Genes: peg.2546

2. ATP:pyruvate O2-phosphotransferase (rxn00148), EC 2.7.1.40
   ATP + Pyruvate <=> ADP + Phosphoenolpyruvate  (cytosol)
   Genes: (peg.2132) or (peg.2445)

3. ATP:pyruvate,water phosphotransferase (rxn00147), EC 2.7.9.2
   H2O + ATP + Pyruvate => Phosphate + AMP + Phosphoenolpyruvate + H+  (cytosol)
   Genes: peg.2460

4. (S)-Malate:NADP+ oxidoreductase(oxaloacetate-decarboxylating) (rxn00159), EC 1.1.1.39
   NAD + L-Malate => NADH + CO2 + Pyruvate  (cytosol)
   Genes: peg.1613

5. (S)-Malate:NADP+ oxidoreductase(oxaloacetate-decarboxylating) (rxn00161), EC 1.1.1.39
   NADP + L-Malate => NADPH + CO2 + Pyruvate  (cytosol)
   Genes: peg.3040

6. ATP:oxaloacetate carboxy-lyase (transphosphorylating) (rxn00247), EC 4.1.1.49
   ATP + Oxaloacetate + H+ => ADP + CO2 + Phosphoenolpyruvate  (cytosol)
   Genes: peg.310

Genes: peg.2546, peg.1613, peg.3040, peg.2132, peg.2445, peg.310, peg.2460